One subsystem of Marvinbryantia_formatexigens_I_52_DSM_14469 (TobyL98/RP2_gutFBA), a genome-scale metabolic model of Marvinbryantia formatexigens: 80 reactions and 6 genes.

- H+ + Malonyl-[acyl-carrier protein] + Octanoyl-ACP (n-C8:0ACP) => acyl carrier protein + 3-Oxodecanoyl-[acyl-carrier protein] + CO2 in the cytosol. 3-oxoacyl-[acyl-carrier-protein] synthase (n-C10:0) (EC 2.3.1.86), encoded by 478749.5.peg.24.
- H+ + NADPH + 3-Oxodecanoyl-[acyl-carrier protein] <=> NADP+ + (R)-3-Hydroxydecanoyl-[acyl-carrier protein] in the cytosol. 3-oxoacyl-[acyl-carrier-protein] reductase (n-C10:0) (EC 1.1.1.100, 2.3.1.-, 2.3.1.85), encoded by 478749.5.peg.1680 or 478749.5.peg.2157 or 478749.5.peg.23 or 478749.5.peg.3222.
- (R)-3-Hydroxydecanoyl-[acyl-carrier protein] => H2O + trans-Dec-2-enoyl-[acyl-carrier protein] in the cytosol. 3-hydroxyacyl-[acyl-carrier-protein] dehydratase (n-C10:0) (EC 2.3.1.-, 2.3.1.85, 2.3.1.86), encoded by 478749.5.peg.26.
- acyl carrier protein + ATP + laurate => Dodecanoyl-ACP (n-C12:0ACP) + AMP + Diphosphate in the cytosol. acyl-[acyl-carrier-protein] synthetase  (n-C12:0) (EC 6.2.1.), no gene assigned.
- H+ + Malonyl-[acyl-carrier protein] + Dodecanoyl-ACP (n-C12:0ACP) => acyl carrier protein + 3-Oxotetradecanoyl-[acyl-carrier protein] + CO2 in the cytosol. 3-oxoacyl-[acyl-carrier-protein] synthase (n-C14:0) (EC 2.3.1.86), encoded by 478749.5.peg.24.
- H+ + NADPH + 3-Oxotetradecanoyl-[acyl-carrier protein] <=> NADP+ + (R)-3-Hydroxytetradecanoyl-[acyl-carrier protein] in the cytosol. 3-oxoacyl-[acyl-carrier-protein] reductase (n-C14:0) (EC 1.1.1.100, 2.3.1.-, 2.3.1.85), encoded by 478749.5.peg.1680 or 478749.5.peg.2157 or 478749.5.peg.23 or 478749.5.peg.3222.
- (R)-3-Hydroxytetradecanoyl-[acyl-carrier protein] => H2O + trans-Tetradec-2-enoyl-[acyl-carrier protein] in the cytosol. 3-hydroxyacyl-[acyl-carrier-protein] dehydratase (n-C14:0) (EC 2.3.1.-, 2.3.1.85, 2.3.1.86), encoded by 478749.5.peg.26.
- H+ + Malonyl-[acyl-carrier protein] + 10-methyl-undecanoyl-ACP => acyl carrier protein + 12-methyl-3-oxo-tridecanoyl-ACP + CO2 in the cytosol. 10-methyl-undecanoyl-ACPmalonyl-[acyl-carrier-protein] C-acyltransferase (decarboxylating), encoded by 478749.5.peg.24.
- H+ + NADPH + 12-methyl-3-oxo-tridecanoyl-ACP <=> NADP+ + 12-methyl-3-hydroxy-tridecanoyl-ACP in the cytosol. 12-methyl-3-oxo-tridecanoyl-ACPNADP+ oxidoreductase, encoded by 478749.5.peg.1680 or 478749.5.peg.2157 or 478749.5.peg.23 or 478749.5.peg.3222.
- 12-methyl-3-hydroxy-tridecanoyl-ACP => H2O + 12-methyl-trans-tridec-2-enoyl-ACP in the cytosol. 12-methyl-3-hydroxy-tridecanoyl-ACP hydro-lyase, encoded by 478749.5.peg.26.
- H+ + Malonyl-[acyl-carrier protein] + 10-methyl-dodecanoyl-ACP => acyl carrier protein + 12-methyl-3-oxo-tetra-decanoyl-ACP + CO2 in the cytosol. 10-methyl-dodecanoyl-ACPmalonyl-[acyl-carrier-protein] C-acyltransferase (decarboxylating), encoded by 478749.5.peg.24.
- H+ + NADPH + 12-methyl-3-oxo-tetra-decanoyl-ACP <=> NADP+ + 12-methyl-3-hydroxy-tetra-decanoyl-ACP in the cytosol. 12-methyl-3-oxo-tetra-decanoyl-ACPNADP+ oxidoreductase, encoded by 478749.5.peg.1680 or 478749.5.peg.2157 or 478749.5.peg.23 or 478749.5.peg.3222.
- 12-methyl-3-hydroxy-tetra-decanoyl-ACP => H2O + 12-methyl-trans-tetra-dec-2-enoyl-ACP in the cytosol. 12-methyl-3-hydroxy-tetra-decanoyl-ACP hydro-lyase, encoded by 478749.5.peg.26.
- H+ + Malonyl-[acyl-carrier protein] + 11-methyl-dodecanoyl-ACP => acyl carrier protein + 13-methyl-3-oxo-tetra-decanoyl-ACP + CO2 in the cytosol. 11-methyl-dodecanoyl-ACPmalonyl-[acyl-carrier-protein] C-acyltransferase (decarboxylating), encoded by 478749.5.peg.24.
- H+ + NADPH + 13-methyl-3-oxo-tetra-decanoyl-ACP <=> NADP+ + 13-methyl-3-hydroxy-tetra-decanoyl-ACP in the cytosol. 13-methyl-3-oxo-tetra-decanoyl-ACPNADP+ oxidoreductase, encoded by 478749.5.peg.1680 or 478749.5.peg.2157 or 478749.5.peg.23 or 478749.5.peg.3222.
- 13-methyl-3-hydroxy-tetra-decanoyl-ACP => H2O + 13-methyl-trans-tetra-dec-2-enoyl-ACP in the cytosol. 13-methyl-3-hydroxy-tetra-decanoyl-ACP hydro-lyase, encoded by 478749.5.peg.26.
- H+ + Malonyl-[acyl-carrier protein] + Decanoyl-ACP (n-C10:0ACP) => acyl carrier protein + 3-Oxododecanoyl-[acyl-carrier protein] + CO2 in the cytosol. 3-oxoacyl-[acyl-carrier-protein] synthase (n-C12:0) (EC 2.3.1.86), encoded by 478749.5.peg.24.
- H+ + NADPH + 3-Oxododecanoyl-[acyl-carrier protein] <=> NADP+ + (R)-3-Hydroxydodecanoyl-[acyl-carrier protein] in the cytosol. 3-oxoacyl-[acyl-carrier-protein] reductase (n-C12:0) (EC 1.1.1.100, 2.3.1.-, 2.3.1.85), encoded by 478749.5.peg.1680 or 478749.5.peg.2157 or 478749.5.peg.23 or 478749.5.peg.3222.
- (R)-3-Hydroxydodecanoyl-[acyl-carrier protein] => H2O + trans-Dodec-2-enoyl-[acyl-carrier protein] in the cytosol. 3-hydroxyacyl-[acyl-carrier-protein] dehydratase (n-C12:0) (EC 2.3.1.-, 2.3.1.85, 2.3.1.86), encoded by 478749.5.peg.26.
- H+ + Malonyl-[acyl-carrier protein] + 12-methyl-tridecanoyl-ACP => acyl carrier protein + 14-methyl-3-oxo-pentadecanoyl-ACP + CO2 in the cytosol. 12-methyl-tridecanoyl-ACPmalonyl-[acyl-carrier-protein] C-acyltransferase (decarboxylating), encoded by 478749.5.peg.24.
- H+ + NADPH + 14-methyl-3-oxo-pentadecanoyl-ACP <=> NADP+ + 14-methyl-3-hydroxy-pentadecanoyl-ACP in the cytosol. 14-methyl-3-oxo-pentadecanoyl-ACPNADP+ oxidoreductase, encoded by 478749.5.peg.1680 or 478749.5.peg.2157 or 478749.5.peg.23 or 478749.5.peg.3222.
- 14-methyl-3-hydroxy-pentadecanoyl-ACP => H2O + 14-methyl-trans-pentadec-2-enoyl-ACP in the cytosol. 14-methyl-3-hydroxy-pentadecanoyl-ACP hydro-lyase, encoded by 478749.5.peg.26.
- H+ + Malonyl-[acyl-carrier protein] + 12-methyl-tetra-decanoyl-ACP => acyl carrier protein + 14-methyl-3-oxo-hexa-decanoyl-ACP + CO2 in the cytosol. 12-methyl-tetra-decanoyl-ACPmalonyl-[acyl-carrier-protein] C-acyltransferase (decarboxylating), encoded by 478749.5.peg.24.
- H+ + NADPH + 14-methyl-3-oxo-hexa-decanoyl-ACP <=> NADP+ + 14-methyl-3-hydroxy-hexa-decanoyl-ACP in the cytosol. 14-methyl-3-oxo-hexa-decanoyl-ACPNADP+ oxidoreductase, encoded by 478749.5.peg.1680 or 478749.5.peg.2157 or 478749.5.peg.23 or 478749.5.peg.3222.
- 14-methyl-3-hydroxy-hexa-decanoyl-ACP => H2O + 14-methyl-trans-hexa-dec-2-enoyl-ACP in the cytosol. 14-methyl-3-hydroxy-hexa-decanoyl-ACP hydro-lyase, encoded by 478749.5.peg.26.
- H+ + Malonyl-[acyl-carrier protein] + 13-methyl-tetra-decanoyl-ACP => acyl carrier protein + 15-methyl-3-oxo-hexa-decanoyl-ACP + CO2 in the cytosol. 13-methyl-tetra-decanoyl-ACPmalonyl-[acyl-carrier-protein] C-acyltransferase (decarboxylating), encoded by 478749.5.peg.24.
- H+ + NADPH + 15-methyl-3-oxo-hexa-decanoyl-ACP <=> NADP+ + 15-methyl-3-hydroxy-hexa-decanoyl-ACP in the cytosol. 15-methyl-3-oxo-hexa-decanoyl-ACPNADP+ oxidoreductase, encoded by 478749.5.peg.1680 or 478749.5.peg.2157 or 478749.5.peg.23 or 478749.5.peg.3222.
- 15-methyl-3-hydroxy-hexa-decanoyl-ACP => H2O + 15-methyl-trans-hexa-dec-2-enoyl-ACP in the cytosol. 15-methyl-3-hydroxy-hexa-decanoyl-ACP hydro-lyase, encoded by 478749.5.peg.26.
- H+ + Malonyl-[acyl-carrier protein] + Myristoyl-ACP (n-C14:0ACP) => acyl carrier protein + 3-Oxohexadecanoyl-[acyl-carrier protein] + CO2 in the cytosol. 3-oxoacyl-[acyl-carrier-protein] synthase (n-C16:0) (EC 2.3.1.86), encoded by 478749.5.peg.24.
- H+ + NADPH + 3-Oxohexadecanoyl-[acyl-carrier protein] <=> NADP+ + R-3-hydroxypalmitoyl-[acyl-carrier protein] in the cytosol. 3-oxoacyl-[acyl-carrier-protein] reductase (n-C16:0) (EC 1.1.1.100, 2.3.1.-, 2.3.1.85), encoded by 478749.5.peg.1680 or 478749.5.peg.2157 or 478749.5.peg.23 or 478749.5.peg.3222.
- R-3-hydroxypalmitoyl-[acyl-carrier protein] => H2O + trans-Hexadec-2-enoyl-[acyl-carrier protein] in the cytosol. 3-hydroxyacyl-[acyl-carrier-protein] dehydratase (n-C16:0) (EC 2.3.1.-, 2.3.1.85, 2.3.1.86), encoded by 478749.5.peg.26.
- H+ + Malonyl-[acyl-carrier protein] + Palmitoyl-ACP (n-C16:0ACP) => acyl carrier protein + 3-Oxooctadecanoyl-[acyl-carrier protein] + CO2 in the cytosol. 3-oxoacyl-[acyl-carrier-protein] synthase (n-C18:0) (EC 2.3.1.41), encoded by 478749.5.peg.24.
- H+ + NADPH + 3-Oxooctadecanoyl-[acyl-carrier protein] <=> NADP+ + (R)-3-Hydroxyoctadecanoyl-[acyl-carrier protein] in the cytosol. 3-oxoacyl-[acyl-carrier-protein] reductase (n-C18:0) (EC 1.1.1.100), encoded by 478749.5.peg.1680 or 478749.5.peg.2157 or 478749.5.peg.23 or 478749.5.peg.3222.
- (R)-3-Hydroxyoctadecanoyl-[acyl-carrier protein] => H2O + trans-octadec-2-enoyl-[acyl-carrier protein] in the cytosol. 3-hydroxyacyl-[acyl-carrier-protein] dehydratase (n-C18:0) (EC 2.3.1.-, 4.2.1.-, 4.2.1.61), encoded by 478749.5.peg.26.
- H+ + Malonyl-[acyl-carrier protein] + 2-methylpropionyl-ACP,isobutyryl-ACP => acyl carrier protein + 4-methyl-3-oxo-pentanoyl-ACP + CO2 in the cytosol. 2-methylpropionyl-ACPmalonyl-[acyl-carrier-protein] C-acyltransferase (decarboxylating), encoded by 478749.5.peg.24.
- H+ + NADPH + 4-methyl-3-oxo-pentanoyl-ACP <=> NADP+ + 4-methyl-3-hydroxy-pentanoyl-ACP in the cytosol. 4-methyl-3-oxo-pentanoyl-ACPNADP+ oxidoreductase, encoded by 478749.5.peg.1680 or 478749.5.peg.2157 or 478749.5.peg.23 or 478749.5.peg.3222.
- 4-methyl-3-hydroxy-pentanoyl-ACP => H2O + 4-methyl-trans-pent-2-enoyl-ACP in the cytosol. 4-methyl-3-hydroxy-pentanoyl-ACP hydro-lyase, encoded by 478749.5.peg.26.
- H+ + Malonyl-[acyl-carrier protein] + 3-methylbutanoyl-ACP,isovaleryl-ACP => acyl carrier protein + 5-methyl-3-oxo-hexanoyl-ACP + CO2 in the cytosol. 3-methylbutanoyl-ACPmalonyl-[acyl-carrier-protein] C-acyltransferase (decarboxylating), encoded by 478749.5.peg.24.
- H+ + NADPH + 5-methyl-3-oxo-hexanoyl-ACP <=> NADP+ + 5-methyl-3-hydroxy-hexanoyl-ACP in the cytosol. 5-methyl-3-oxo-hexanoyl-ACPNADP+ oxidoreductase, encoded by 478749.5.peg.1680 or 478749.5.peg.2157 or 478749.5.peg.23 or 478749.5.peg.3222.
- 5-methyl-3-hydroxy-hexanoyl-ACP => H2O + 5-methyl-trans-hex-2-enoyl-ACP in the cytosol. 5-methyl-3-hydroxy-hexanoyl-ACP hydro-lyase, encoded by 478749.5.peg.26.
- H+ + 2-methylbutanoyl-ACP,2-methylbutyryl-ACP + Malonyl-[acyl-carrier protein] => acyl carrier protein + 4-methyl-3-oxo-hexanoyl-ACP + CO2 in the cytosol. 4-methyl-3-oxo-hexanoyl-ACPmalonyl-[acyl-carrier-protein] C-acyltransferase (decarboxylating), encoded by 478749.5.peg.24.
- H+ + NADPH + 4-methyl-3-oxo-hexanoyl-ACP <=> NADP+ + 4-methyl-3-hydroxy-hexanoyl-ACP in the cytosol. 4-methyl-3-oxo-hexanoyl-ACPNADP+ oxidoreductase, encoded by 478749.5.peg.1680 or 478749.5.peg.2157 or 478749.5.peg.23 or 478749.5.peg.3222.
- 4-methyl-3-hydroxy-hexanoyl-ACP => H2O + 4-methyl-trans-hex-2-enoyl-ACP in the cytosol. 4-methyl-3-hydroxy-hexanoyl-ACP hydro-lyase, encoded by 478749.5.peg.26.
- H+ + Malonyl-[acyl-carrier protein] + 4-methyl-pentanoyl-ACP => acyl carrier protein + 6-methyl-3-oxo-heptanoyl-ACP + CO2 in the cytosol. 4-methyl-pentanoyl-ACPmalonyl-[acyl-carrier-protein] C-acyltransferase (decarboxylating), encoded by 478749.5.peg.24.
- H+ + NADPH + 6-methyl-3-oxo-heptanoyl-ACP <=> NADP+ + 6-methyl-3-hydroxy-heptanoyl-ACP in the cytosol. 6-methyl-3-oxo-heptanoyl-ACPNADP+ oxidoreductase, encoded by 478749.5.peg.1680 or 478749.5.peg.2157 or 478749.5.peg.23 or 478749.5.peg.3222.
- 6-methyl-3-hydroxy-heptanoyl-ACP => H2O + 6-methyl-trans-hept-2-enoyl-ACP in the cytosol. 6-methyl-3-hydroxy-heptanoyl-ACP hydro-lyase, encoded by 478749.5.peg.26.
- H+ + Malonyl-[acyl-carrier protein] + 4-methyl-hexanoyl-ACP => acyl carrier protein + 6-methyl-3-oxo-octanoyl-ACP + CO2 in the cytosol. 4-methyl-hexanoyl-ACPmalonyl-[acyl-carrier-protein] C-acyltransferase (decarboxylating), encoded by 478749.5.peg.24.
- H+ + NADPH + 6-methyl-3-oxo-octanoyl-ACP <=> NADP+ + 6-methyl-3-hydroxy-octanoyl-ACP in the cytosol. 6-methyl-3-oxo-octanoyl-ACPNADP+ oxidoreductase, encoded by 478749.5.peg.1680 or 478749.5.peg.2157 or 478749.5.peg.23 or 478749.5.peg.3222.
- 6-methyl-3-hydroxy-octanoyl-ACP => H2O + 6-methyl-trans-oct-2-enoyl-ACP in the cytosol. 6-methyl-3-hydroxy-octanoyl-ACP hydro-lyase, encoded by 478749.5.peg.26.
- H+ + Malonyl-[acyl-carrier protein] + 5-methyl-hexanoyl-ACP => acyl carrier protein + 7-methyl-3-oxo-octanoyl-ACP + CO2 in the cytosol. 5-methyl-hexanoyl-ACPmalonyl-[acyl-carrier-protein] C-acyltransferase (decarboxylating), encoded by 478749.5.peg.24.
- H+ + NADPH + 7-methyl-3-oxo-octanoyl-ACP <=> NADP+ + 7-methyl-3-hydroxy-octanoyl-ACP in the cytosol. 7-methyl-3-oxo-octanoyl-ACPNADP+ oxidoreductase, encoded by 478749.5.peg.1680 or 478749.5.peg.2157 or 478749.5.peg.23 or 478749.5.peg.3222.
- 7-methyl-3-hydroxy-octanoyl-ACP => H2O + 7-methyl-trans-oct-2-enoyl-ACP in the cytosol. 7-methyl-3-hydroxy-octanoyl-ACP hydro-lyase, encoded by 478749.5.peg.26.
- H+ + Malonyl-[acyl-carrier protein] + Butyryl-ACP (n-C4:0ACP) => acyl carrier protein + 3-Oxohexanoyl-[acyl-carrier protein] + CO2 in the cytosol. 3-oxoacyl-[acyl-carrier-protein] synthase (n-C6:0) (EC 2.3.1.86), encoded by 478749.5.peg.24.
- H+ + NADPH + 3-Oxohexanoyl-[acyl-carrier protein] <=> NADP+ + (R)-3-Hydroxyhexanoyl-[acyl-carrier protein] in the cytosol. 3-oxoacyl-[acyl-carrier-protein] reductase (n-C6:0) (EC 1.1.1.100, 2.3.1.-, 2.3.1.85), encoded by 478749.5.peg.1680 or 478749.5.peg.2157 or 478749.5.peg.23 or 478749.5.peg.3222.
- (R)-3-Hydroxyhexanoyl-[acyl-carrier protein] => H2O + trans-Hex-2-enoyl-[acyl-carrier protein] in the cytosol. 3-hydroxyacyl-[acyl-carrier-protein] dehydratase (n-C6:0) (EC 2.3.1.-, 2.3.1.85, 2.3.1.86), encoded by 478749.5.peg.26.
- H+ + Malonyl-[acyl-carrier protein] + 6-methyl-heptanoyl-ACP => acyl carrier protein + 8-methyl-3-oxo-nonanoyl-ACP + CO2 in the cytosol. 6-methyl-heptanoyl-ACPmalonyl-[acyl-carrier-protein] C-acyltransferase (decarboxylating), encoded by 478749.5.peg.24.
- H+ + NADPH + 8-methyl-3-oxo-nonanoyl-ACP <=> NADP+ + 8-methyl-3-hydroxy-nonanoyl-ACP in the cytosol. 8-methyl-3-oxo-nonanoyl-ACPNADP+ oxidoreductase, encoded by 478749.5.peg.1680 or 478749.5.peg.2157 or 478749.5.peg.23 or 478749.5.peg.3222.
- 8-methyl-3-hydroxy-nonanoyl-ACP => H2O + 8-methyl-trans-non-2-enoyl-ACP in the cytosol. 8-methyl-3-hydroxy-nonanoyl-ACP hydro-lyase, encoded by 478749.5.peg.26.
- H+ + Malonyl-[acyl-carrier protein] + 6-methyl-octanoyl-ACP => acyl carrier protein + 8-methyl-3-oxo-decanoyl-ACP + CO2 in the cytosol. 6-methyl-octanoyl-ACPmalonyl-[acyl-carrier-protein] C-acyltransferase (decarboxylating), encoded by 478749.5.peg.24.
- H+ + NADPH + 8-methyl-3-oxo-decanoyl-ACP <=> NADP+ + 8-methyl-3-hydroxy-decanoyl-ACP in the cytosol. 8-methyl-3-oxo-decanoyl-ACPNADP+ oxidoreductase, encoded by 478749.5.peg.1680 or 478749.5.peg.2157 or 478749.5.peg.23 or 478749.5.peg.3222.
- 8-methyl-3-hydroxy-decanoyl-ACP => H2O + 8-methyl-trans-dec-2-enoyl-ACP in the cytosol. 8-methyl-3-hydroxy-decanoyl-ACP hydro-lyase, encoded by 478749.5.peg.26.
- H+ + Malonyl-[acyl-carrier protein] + 7-methyl-octanoyl-ACP => acyl carrier protein + 9-methyl-3-oxo-decanoyl-ACP + CO2 in the cytosol. 7-methyl-octanoyl-ACPmalonyl-[acyl-carrier-protein] C-acyltransferase (decarboxylating), encoded by 478749.5.peg.24.
- H+ + NADPH + 9-methyl-3-oxo-decanoyl-ACP <=> NADP+ + 9-methyl-3-hydroxy-decanoyl-ACP in the cytosol. 9-methyl-3-oxo-decanoyl-ACPNADP+ oxidoreductase, encoded by 478749.5.peg.1680 or 478749.5.peg.2157 or 478749.5.peg.23 or 478749.5.peg.3222.
- 9-methyl-3-hydroxy-decanoyl-ACP => H2O + 9-methyl-trans-dec-2-enoyl-ACP in the cytosol. 9-methyl-3-hydroxy-decanoyl-ACP hydro-lyase, encoded by 478749.5.peg.26.
- H+ + Malonyl-[acyl-carrier protein] + Hexanoyl-ACP (n-C6:0ACP) => acyl carrier protein + 3-Oxooctanoyl-[acyl-carrier protein] + CO2 in the cytosol. 3-oxoacyl-[acyl-carrier-protein] synthase (n-C8:0) (EC 2.3.1.86), encoded by 478749.5.peg.24.
- H+ + NADPH + 3-Oxooctanoyl-[acyl-carrier protein] <=> NADP+ + (R)-3-Hydroxyoctanoyl-[acyl-carrier protein] in the cytosol. 3-oxoacyl-[acyl-carrier-protein] reductase (n-C8:0) (EC 1.1.1.100, 2.3.1.-, 2.3.1.85), encoded by 478749.5.peg.1680 or 478749.5.peg.2157 or 478749.5.peg.23 or 478749.5.peg.3222.
- (R)-3-Hydroxyoctanoyl-[acyl-carrier protein] => H2O + trans-Oct-2-enoyl-[acyl-carrier protein] in the cytosol. 3-hydroxyacyl-[acyl-carrier-protein] dehydratase (n-C8:0) (EC 2.3.1.-, 2.3.1.85, 2.3.1.86), encoded by 478749.5.peg.26.
- H+ + Malonyl-[acyl-carrier protein] + 8-methyl-decanoyl-ACP => acyl carrier protein + 10-methyl-3-oxo-dodecanoyl-ACP + CO2 in the cytosol. 8-methyl-decanoyl-ACPmalonyl-[acyl-carrier-protein] C-acyltransferase (decarboxylating), encoded by 478749.5.peg.24.
- H+ + NADPH + 10-methyl-3-oxo-dodecanoyl-ACP <=> NADP+ + 10-methyl-3-hydroxy-dodecanoyl-ACP in the cytosol. 10-methyl-3-oxo-dodecanoyl-ACPNADP+ oxidoreductase, encoded by 478749.5.peg.1680 or 478749.5.peg.2157 or 478749.5.peg.23 or 478749.5.peg.3222.
- 10-methyl-3-hydroxy-dodecanoyl-ACP => H2O + 10-methyl-trans-dodec-2-enoyl-ACP in the cytosol. 10-methyl-3-hydroxy-dodecanoyl-ACP hydro-lyase, encoded by 478749.5.peg.26.
- H+ + Malonyl-[acyl-carrier protein] + 8-methyl-nonanoyl-ACP => acyl carrier protein + 10-methyl-3-oxo-undecanoyl-ACP + CO2 in the cytosol. 8-methyl-nonanoyl-ACPmalonyl-[acyl-carrier-protein] C-acyltransferase (decarboxylating), encoded by 478749.5.peg.24.
- H+ + NADPH + 10-methyl-3-oxo-undecanoyl-ACP <=> NADP+ + 10-methyl-3-hydroxy-undecanoyl-ACP in the cytosol. 10-methyl-3-oxo-undecanoyl-ACPNADP+ oxidoreductase, encoded by 478749.5.peg.1680 or 478749.5.peg.2157 or 478749.5.peg.23 or 478749.5.peg.3222.
- 10-methyl-3-hydroxy-undecanoyl-ACP => H2O + 10-methyl-trans-undec-2-enoyl-ACP in the cytosol. 10-methyl-3-hydroxy-undecanoyl-ACP hydro-lyase, encoded by 478749.5.peg.26.
- H+ + Malonyl-[acyl-carrier protein] + 9-methyl-decanoyl-ACP => acyl carrier protein + 11-methyl-3-oxo-dodecanoyl-ACP + CO2 in the cytosol. 9-methyl-decanoyl-ACPmalonyl-[acyl-carrier-protein] C-acyltransferase (decarboxylating), encoded by 478749.5.peg.24.
- H+ + NADPH + 11-methyl-3-oxo-dodecanoyl-ACP <=> NADP+ + 11-methyl-3-hydroxy-dodecanoyl-ACP in the cytosol. 11-methyl-3-oxo-dodecanoyl-ACPNADP+ oxidoreductase, encoded by 478749.5.peg.1680 or 478749.5.peg.2157 or 478749.5.peg.23 or 478749.5.peg.3222.
- 11-methyl-3-hydroxy-dodecanoyl-ACP => H2O + 11-methyl-trans-dodec-2-enoyl-ACP in the cytosol. 11-methyl-3-hydroxy-dodecanoyl-ACP hydro-lyase, encoded by 478749.5.peg.26.
- H+ + Malonyl-[acyl-carrier protein] + Acetyl-ACP => acyl carrier protein + Acetoacetyl-ACP + CO2 in the cytosol. beta-ketoacyl-ACP synthase (EC 2.3.1.-, 2.3.1.179, 2.3.1.180), encoded by 478749.5.peg.24.
- H+ + NADPH + Acetoacetyl-ACP <=> NADP+ + (3R)-3-Hydroxyacyl-[acyl-carrier protein] in the cytosol. 3-oxoacyl-[acyl-carrier-protein] reductase (n-C4:0) (EC 1.1.1.100), encoded by 478749.5.peg.1680 or 478749.5.peg.2157 or 478749.5.peg.23 or 478749.5.peg.3222.
- (3R)-3-Hydroxyacyl-[acyl-carrier protein] => H2O + But-2-enoyl-[acyl-carrier protein] in the cytosol. 3-hydroxyacyl-[acyl-carrier-protein] dehydratase (n-C4:0) (EC 4.2.1.58), encoded by 478749.5.peg.26.
- 2 H+ + NADPH + Malonyl-[acyl-carrier protein] + Myristoyl-ACP (n-C14:0ACP) => NADP+ + acyl carrier protein + R-3-hydroxypalmitoyl-[acyl-carrier protein] + CO2 in the cytosol. 3-hydroxy-palmetoyl-ACP synthesis, no gene assigned.

Subsystem: Fatty acid synthesis